One subsystem of EMBL GEMs Escherichia coli O157 H7 str Sakai Sakai substr RIMD 0509952, a genome-scale metabolic model of Escherichia coli O157 H7 str Sakai Sakai substr RIMD 0509952: 61 reactions and 55 genes.
The model file names no subsystems; reactions are grouped by the subsystem or pathway that their identifiers have in BiGG, VMH, KEGG or MetaCyc, so a group may be only a fragment of its pathway.

1. Enterobacterial common antigen transferase (flippase, cytoplasm to periplasm)
   Undecaprenyl-diphospho N-acetylglucosamine-N-acetylmannosaminuronate-N-acetamido-4,6-dideoxy-D-galactose [cytosol] => Undecaprenyl-diphospho N-acetylglucosamine-N-acetylmannosaminuronate-N-acetamido-4,6-dideoxy-D-galactose [periplasm]
   Genes: NP_312752.1

2. Enterobacterial common antigen polymerase (periplasm)
   2 Undecaprenyl-diphospho N-acetylglucosamine-N-acetylmannosaminuronate-N-acetamido-4,6-dideoxy-D-galactose => (enterobacterial common antigen)x2 undecaprenyl-diphosphate + H+ + Undecaprenyl diphosphate  (periplasm)
   Genes: NP_312745.2 and NP_312754.1

3. Enterobacterial common antigen polymerase (periplasm)
   (enterobacterial common antigen)x2 undecaprenyl-diphosphate + Undecaprenyl-diphospho N-acetylglucosamine-N-acetylmannosaminuronate-N-acetamido-4,6-dideoxy-D-galactose => (enterobacterial common antigen)x3 undecaprenyl-diphosphate + H+ + Undecaprenyl diphosphate  (periplasm)
   Genes: NP_312745.2 and NP_312754.1

4. Enterobacterial common antigen polymerase (periplasm)
   (enterobacterial common antigen)x3 undecaprenyl-diphosphate + Undecaprenyl-diphospho N-acetylglucosamine-N-acetylmannosaminuronate-N-acetamido-4,6-dideoxy-D-galactose => (enterobacterial common antigen)x4 undecaprenyl-diphosphate + H+ + Undecaprenyl diphosphate  (periplasm)
   Genes: NP_312745.2 and NP_312754.1

5. Enterobacterial common antigen (x4) O-antigen ligase (periplasm)
   Core oligosaccharide lipid A + (enterobacterial common antigen)x4 undecaprenyl-diphosphate => (enterobacterial common antigen)x4 core oligosaccharide lipid A + H+ + Undecaprenyl diphosphate  (periplasm)

6. Enterobacterial common antigen (x4) core oligosaccharide lipid A transport via ABC system (periplasm to extracellular)
   ATP [cytosol] + H2O [cytosol] + (enterobacterial common antigen)x4 core oligosaccharide lipid A [periplasm] => ADP [cytosol] + H+ [cytosol] + Phosphate [cytosol] + (enterobacterial common antigen)x4 core oligosaccharide lipid A [extracellular space]
   Genes: NP_312105.1 and NP_312106.1 and NP_312107.1 and NP_313265.1 and NP_313266.2

7. Lipid A core kinase (periplasm)
   Core oligosaccharide lipid A + Undecaprenyl diphosphate => Core oligosaccharide lipid A diphosphate + Undecaprenyl phosphate  (periplasm)
   Genes: NP_311093.2

8. Core oligosaccharide lipid A diphosphate transport via ABC system (periplasm to extracellular)
   ATP [cytosol] + H2O [cytosol] + Core oligosaccharide lipid A diphosphate [periplasm] => ADP [cytosol] + H+ [cytosol] + Phosphate [cytosol] + Core oligosaccharide lipid A diphosphate [extracellular space]
   Genes: NP_312105.1 and NP_312106.1 and NP_312107.1 and NP_313265.1 and NP_313266.2

9. Undecaprenyl phosphate transport (cytoplasm to periplasm)
   Undecaprenyl phosphate [periplasm] => Undecaprenyl phosphate [cytosol]

10. Undecaprenyl phosphate-L-Ara4FN transferase
   Undecaprenyl phosphate + Uridine 5''-diphospho-{beta}-4-deoxy-4-formamido-L-arabinose => Undecaprenyl phosphate-4-amino-4-formyl-L-arabinose + UDP  (cytosol)
   Genes: NP_311169.1

11. Undecaprenyl phosphate-L-Ara4FN formylase
   H2O + Undecaprenyl phosphate-4-amino-4-formyl-L-arabinose => Formate + Undecaprenyl phosphate-4-amino-4-deoxy-L-arabinose  (cytosol)
   Genes: NP_311171.1

12. Transport (cytoplasm to periplasm)
   Undecaprenyl phosphate-4-amino-4-deoxy-L-arabinose [cytosol] => Undecaprenyl phosphate-4-amino-4-deoxy-L-arabinose [periplasm]
   Genes: NP_311173.2 and NP_944555.1

13. 4-amino-4-deoxy-L-arabinotransferase (LPS lipid A modification, periplasmic face of membrane))
   Core oligosaccharide lipid A + Undecaprenyl phosphate-4-amino-4-deoxy-L-arabinose => 4-Amino-4-deoxy-L-arabinose modified core oligosaccharide lipid A + Undecaprenyl phosphate  (periplasm)
   Genes: NP_311172.1

14. Arabinose modified core oligosaccharide lipid A transport via ABC system (periplasm to extracellular)
   ATP [cytosol] + H2O [cytosol] + 4-Amino-4-deoxy-L-arabinose modified core oligosaccharide lipid A [periplasm] => ADP [cytosol] + H+ [cytosol] + Phosphate [cytosol] + 4-Amino-4-deoxy-L-arabinose modified core oligosaccharide lipid A [extracellular space]
   Genes: NP_312105.1 and NP_312106.1 and NP_312107.1 and NP_313265.1 and NP_313266.2

15. KDO(2)-lipid IV A transport via ABC system (periplasm to extracellular)
   ATP [cytosol] + H2O [cytosol] + KDO(2)-lipid IV(A) [periplasm] => ADP [cytosol] + H+ [cytosol] + Phosphate [cytosol] + KDO(2)-lipid IV(A) [extracellular space]
   Genes: NP_312105.1 and NP_312106.1 and NP_312107.1 and NP_313265.1 and NP_313266.2

16. 3-deoxy -D-manno-octulosonic -acid 8-phosphate synthase, EC 2.5.1.55
   D-Arabinose 5-phosphate + H2O + Phosphoenolpyruvate => 3-Deoxy-D-manno-octulosonate 8-phosphate + Phosphate  (cytosol)
   Genes: NP_309747.1

17. 3-deoxy-manno-octulosonate-8-phosphatase, EC 3.1.3.45
   H2O + 3-Deoxy-D-manno-octulosonate 8-phosphate => 3-Deoxy-D-manno-2-octulosonate + Phosphate  (cytosol)
   Genes: NP_312104.1

18. 3-deoxy-manno-octulosonate cytidylyltransferase, EC 2.7.7.38
   CTP + 3-Deoxy-D-manno-2-octulosonate => CMP-3-deoxy-D-manno-octulosonate + Diphosphate  (cytosol)
   Genes: NP_309028.1

19. 3-deoxy-D-manno-octulosonic acid transferase, EC 2.4.99.12
   CMP-3-deoxy-D-manno-octulosonate + 2,3,2'3'-Tetrakis(beta-hydroxymyristoyl)-D-glucosaminyl-1,6-beta-D-glucosamine 1,4'-bisphosphate => CMP + H+ + KDO-lipid IV(A)  (cytosol)
   Genes: NP_312535.1

20. 3-deoxy-D-manno-octulosonic acid transferase, EC 2.4.99.13
   CMP-3-deoxy-D-manno-octulosonate + KDO-lipid IV(A) => CMP + H+ + KDO(2)-lipid IV(A)  (cytosol)
   Genes: NP_312535.1

21. Endotoxin Synthesis (lauroyl transferase), EC 2.3.1.241
   Dodecanoyl-ACP (n-C12:0ACP) + KDO(2)-lipid IV(A) => Acyl carrier protein + KDO(2)-lipid IV(A) with laurate  (cytosol)
   Genes: NP_309459.1

22. UDP-N-acetylglucosamine acyltransferase, EC 2.3.1.129
   (R)-3-Hydroxytetradecanoyl-[acyl-carrier protein] + UDP-N-acetyl-D-glucosamine <=> Acyl carrier protein + UDP-3-O-(3-hydroxytetradecanoyl)-N-acetylglucosamine  (cytosol)
   Genes: NP_308210.1 or (NP_308210.1 and NP_309499.1)

23. UDP-3-O-acetylglucosamine deacetylase, EC 3.5.1.108
   H2O + UDP-3-O-(3-hydroxytetradecanoyl)-N-acetylglucosamine => Acetate + UDP-3-O-(3-hydroxytetradecanoyl)-D-glucosamine  (cytosol)
   Genes: NP_308127.1

24. UDP-3-O-(3-hydroxymyristoyl)glucosamine acyltransferase, EC 2.3.1.191
   (R)-3-Hydroxytetradecanoyl-[acyl-carrier protein] + UDP-3-O-(3-hydroxytetradecanoyl)-D-glucosamine => Acyl carrier protein + H+ + UDP-2,3-bis(3-hydroxytetradecanoyl)glucosamine  (cytosol)
   Genes: NP_308208.1

25. Lipid A disaccaride synthase, EC 2.4.1.182
   2,3-Bis(3-hydroxytetradecanoyl)-beta-D-glucosaminyl 1-phosphate + UDP-2,3-bis(3-hydroxytetradecanoyl)glucosamine => H+ + Lipid A Disaccharide + UDP  (cytosol)
   Genes: NP_308211.1

26. Tetraacyldisaccharide 4'kinase, EC 2.7.1.130
   ATP + Lipid A Disaccharide => ADP + H+ + 2,3,2'3'-Tetrakis(beta-hydroxymyristoyl)-D-glucosaminyl-1,6-beta-D-glucosamine 1,4'-bisphosphate  (cytosol)
   Genes: NP_309025.1

27. UDP-sugar hydrolase, EC 3.6.1.54
   H2O + UDP-2,3-bis(3-hydroxytetradecanoyl)glucosamine => 2 H+ + 2,3-Bis(3-hydroxytetradecanoyl)-beta-D-glucosaminyl 1-phosphate + UMP  (cytosol)
   Genes: NP_308560.1 or NP_308613.1

28. Endotoxin Synthesis (myristoyl transferase), EC 2.3.1.243
   KDO(2)-lipid IV(A) with laurate + Myristoyl-ACP (n-C14:0ACP) => Acyl carrier protein + KDO(2)-lipid (A)  (cytosol)
   Genes: NP_052689.1 or NP_310592.1

29. Heptosyltransferase I (LPS core synthesis), EC 2.4
   ADP-L-glycero-D-manno-heptose + KDO(2)-lipid (A) => ADP + H+ + Heptosyl-kdo2-lipidA  (cytosol)
   Genes: NP_312526.1

30. Heptosyltransferase II (LPS core synthesis), EC 2
   ADP-L-glycero-D-manno-heptose + Heptosyl-kdo2-lipidA => ADP + H+ + Heptosyl-heptosyl-kdo2-lipidA  (cytosol)
   Genes: NP_312525.1

31. LPS heptose kinase I (LPS core synthesis)
   ATP + Heptosyl-heptosyl-kdo2-lipidA => ADP + H+ + Phospho-heptosyl-heptosyl-kdo2-lipidA  (cytosol)
   Genes: NP_311147.1 or NP_312532.2

32. Heptosyltransferase III (LPS core synthesis)
   ADP-L-glycero-D-manno-heptose + Phospho-heptosyl-heptosyl-kdo2-lipidA => ADP + H+ + Heptosyl-phospho-heptosyl-heptosyl-kdo2-lipidA  (cytosol)
   Genes: NP_312534.2

33. LPS heptose kinase II (LPS core synthesis)
   ATP + Heptosyl-phospho-heptosyl-heptosyl-kdo2-lipidA => ADP + H+ + Phospho-heptosyl-phospho-heptosyl-heptosyl-kdo2-lipidA  (cytosol)
   Genes: NP_312530.1

34. 3-deoxy-D-manno-octulosonic acid transferase III (LPS core biosynthesis)
   CMP-3-deoxy-D-manno-octulosonate + Phospho-heptosyl-phospho-heptosyl-heptosyl-kdo2-lipidA => CMP + H+ + Kdo-phospho-heptosyl-phospho-heptosyl-heptosyl-kdo2-lipidA  (cytosol)

35. Rhamnosyltransferase I (LPS core biosynthesis)
   DTDP-L-rhamnose + Kdo-phospho-heptosyl-phospho-heptosyl-heptosyl-kdo2-lipidA => DTDP + H+ + Inner core oligosaccharide lipid A (E coli)  (cytosol)

36. Glucosyltransferase I (LPS core synthesis)
   Inner core oligosaccharide lipid A (E coli) + UDPglucose => Glucosyl-inner core oligosaccharide lipid A + H+ + UDP  (cytosol)
   Genes: NP_312533.1

37. Galactosyltransferase I (LPS core synthesis)
   Glucosyl-inner core oligosaccharide lipid A + UDPglucose => Galactosyl-glucosyl-inner core oligosaccharide lipid A + H+ + UDP  (cytosol)

38. Glucosyltransferase II (LPS core synthesis)
   Galactosyl-glucosyl-inner core oligosaccharide lipid A + UDPglucose => Glucosyl-galactosyl-glucosyl-inner core oligosaccharide lipid A + H+ + UDP  (cytosol)
   Genes: NP_312531.1

39. Glucosyltransferase III (LPS core synthesis)
   Glucosyl-galactosyl-glucosyl-inner core oligosaccharide lipid A + UDPglucose => Glucosyl-glucosyl-galactosyl-glucosyl-inner core oligosaccharide lipid A + H+ + UDP  (cytosol)
   Genes: NP_311439.1 or NP_312529.1

40. Heptosyltransferase IV (LPS core synthesis), EC 2.4.1.56
   ADP-L-glycero-D-manno-heptose + Glucosyl-glucosyl-galactosyl-glucosyl-inner core oligosaccharide lipid A => ADP + Core oligosaccharide lipid A + H+  (cytosol)

41. Core oligosaccharide lipid A transport via ABC system (periplasm)
   ATP [cytosol] + Core oligosaccharide lipid A [cytosol] + H2O [cytosol] => ADP [cytosol] + H+ [cytosol] + Phosphate [cytosol] + Core oligosaccharide lipid A [periplasm]
   Genes: NP_052625.1 or NP_309024.1

42. Core oligosaccharide lipid A transport via ABC system (periplasm to extracellular)
   ATP [cytosol] + H2O [cytosol] + Core oligosaccharide lipid A [periplasm] => ADP [cytosol] + H+ [cytosol] + Phosphate [cytosol] + Core oligosaccharide lipid A [extracellular space]
   Genes: NP_312105.1 and NP_312106.1 and NP_312107.1 and NP_313265.1 and NP_313266.2

43. Core oligosaccharide lipid A:hexadecanoate transferase (n-C16:0) (extracellular membrane)
   Core oligosaccharide lipid A + H+ + Hexadecanoate (n-C16:0) => H2O + Hepta-acylated core oligosaccharide lipid A (E. coli)  (extracellular space)
   Genes: NP_308688.1

44. Lipid A transport via ABC system (periplasm)
   ATP [cytosol] + H2O [cytosol] + KDO(2)-lipid (A) [cytosol] => ADP [cytosol] + H+ [cytosol] + Phosphate [cytosol] + KDO(2)-lipid (A) [periplasm]
   Genes: NP_308529.1 or NP_309024.1

45. Lipid A transport via ABC system (periplasm to extracellular)
   ATP [cytosol] + H2O [cytosol] + KDO(2)-lipid (A) [periplasm] => ADP [cytosol] + H+ [cytosol] + Phosphate [cytosol] + KDO(2)-lipid (A) [extracellular space]
   Genes: NP_312105.1 and NP_312106.1 and NP_312107.1 and NP_313265.1 and NP_313266.2

46. Lipid A:hexadecanoate transferase (n-C16:0) (extracellular membrane)
   H+ + Hexadecanoate (n-C16:0) + KDO(2)-lipid (A) => H2O + Hepta-acylated KDO(2)-lipid (A)  (extracellular space)
   Genes: NP_308688.1

47. Phosphoethanolamine transferase (c-C16:1)
   KDO(2)-lipid (A) + Phosphatidylethanolamine (dihexadec-9enoyl, n-C16:1) => 1,2-Diacyl-sn-glycerol (dihexadec-9-enoyl, n-C16:1) + Phosphoethanolamine KDO(2)-lipid (A)  (periplasm)
   Genes: NP_309344.1 or NP_312452.2

48. Phosphoethanolamine lipid A transport via ABC system (periplasm to extracellular)
   ATP [cytosol] + H2O [cytosol] + Phosphoethanolamine KDO(2)-lipid (A) [periplasm] => ADP [cytosol] + H+ [cytosol] + Phosphate [cytosol] + Phosphoethanolamine KDO(2)-lipid (A) [extracellular space]
   Genes: NP_312105.1 and NP_312106.1 and NP_312107.1 and NP_313265.1 and NP_313266.2

49. Phosphoethanolamine transferase (c-C16:1)
   KDO(2)-lipid (A) + Phosphatidylethanolamine (dioctadec-11-enoyl, n-C18:1) => 1,2-Diacyl-sn-glycerol (dioctadec-11-enoyl, n-C18:1) + Phosphoethanolamine KDO(2)-lipid (A)  (periplasm)
   Genes: NP_309344.1 or NP_312452.2

50. Endotoxin Synthesis (palmitoleoyl ACP)
   Cis-hexadec-9-enoyl-[acyl-carrier protein] (n-C16:1) + KDO(2)-lipid IV(A) => Acyl carrier protein + KDO(2)-lipid IV(A) with palmitoleoyl  (cytosol)
   Genes: NP_311285.2

51. Endotoxin Synthesis (myristoyl transferase)
   KDO(2)-lipid IV(A) with palmitoleoyl + Myristoyl-ACP (n-C14:0ACP) => Acyl carrier protein + Cold adapted KDO(2)-lipid (A)  (cytosol)
   Genes: NP_052689.1 or NP_310592.1

52. Lipid (cold) A transport via ABC system (periplasm)
   ATP [cytosol] + H2O [cytosol] + Cold adapted KDO(2)-lipid (A) [cytosol] => ADP [cytosol] + H+ [cytosol] + Phosphate [cytosol] + Cold adapted KDO(2)-lipid (A) [periplasm]
   Genes: NP_309024.1

53. Cold lipid A transport via ABC system (periplasm to extracellular)
   ATP [cytosol] + H2O [cytosol] + Cold adapted KDO(2)-lipid (A) [periplasm] => ADP [cytosol] + H+ [cytosol] + Phosphate [cytosol] + Cold adapted KDO(2)-lipid (A) [extracellular space]
   Genes: NP_312105.1 and NP_312106.1 and NP_312107.1 and NP_313265.1 and NP_313266.2

54. Sedoheptulose 7-phosphate isomerase, EC 5.3.1.28
   Sedoheptulose 7-phosphate => D-Glycero-D-manno-heptose 7-phosphate  (cytosol)
   Genes: NP_308276.1 or NP_311454.2 or NP_312057.1

55. D-glycero-D-manno-heptose 7-phosphate kinase
   ATP + D-Glycero-D-manno-heptose 7-phosphate => ADP + D-Glycero-D-manno-heptose 1,7-bisphosphate + H+  (cytosol)
   Genes: NP_311962.1

56. D-glycero-D-manno-heptose 1,7-bisphosphate phosphatase
   D-Glycero-D-manno-heptose 1,7-bisphosphate + H2O => D-Glycero-D-manno-heptose 1-phosphate + Phosphate  (cytosol)
   Genes: NP_308229.1

57. D-glycero-D-manno-hepose 1-phosphate adenyltransferase, EC 2.7.7.70
   ATP + D-Glycero-D-manno-heptose 1-phosphate + H+ => ADP-D-glycero-D-manno-heptose + Diphosphate  (cytosol)
   Genes: NP_311962.1

58. ADP-D-glycero-D-manno-heptose epimerase, EC 5.1.3.20
   ADP-D-glycero-D-manno-heptose => ADP-L-glycero-D-manno-heptose  (cytosol)
   Genes: NP_312524.1

59. UDP-glucuronate C-4'' decarboxylase, EC 1.1.1.305
   NAD+ + UDP-D-glucuronate => CO2 + NADH + UDP-4-keto-pyranose  (cytosol)
   Genes: NP_311170.1

60. UDP-4''-ketopentose:UDP-4-amino-4-deoxy-L-arabinose aminotransferase, EC 2.6.1.87
   L-Glutamate + UDP-4-keto-pyranose <=> 2-Oxoglutarate + Uridine 5''-diphospho-{beta}-4-deoxy-4-amino-L-arabinose  (cytosol)
   Genes: NP_310868.1 or NP_311168.3

61. UDP-L-Ara4N formyltransferase, EC 2.1.2.13
   10-Formyltetrahydrofolate + Uridine 5''-diphospho-{beta}-4-deoxy-4-amino-L-arabinose => H+ + 5,6,7,8-Tetrahydrofolate + Uridine 5''-diphospho-{beta}-4-deoxy-4-formamido-L-arabinose  (cytosol)
   Genes: NP_311170.1

Subsystem: Lipopolysaccharide Biosynthesis / Recycling